AGORA2 Escherichia coli 99 0713: Vitamin B12 metabolism
Organism: Escherichia coli 99 0713
21 reactions and 16 genes.

reaction | equation | compartment | EC | gene rule | PMID
adenosylcobinamide amidohydrolase | adenosyl-cobyric acid + 1-Aminopropan-2-ol <-> Adenosyl cobinamide + H2O | cytosol | 3.5.1.90 | WP_001322278.1 | -
Adenosyl cobinamide kinase | Adenosyl cobinamide + ATP -> Adenosyl cobinamide phosphate + ADP + H+ | cytosol | 2.7.1.156 | BE07_RS0125365 or (WP_000951872.1 or BE07_RS22665) | -
Adenosyl cobinamide phosphate guanyltransferase | Adenosyl cobinamide phosphate + GTP + H+ -> Adenosine-GDP-cobinamide + Diphosphate | cytosol | 2.7.1.156 | 1005424.3.2671_35.peg | -
Adenosylcobalamin 5-phosphate synthase | Adenosine-GDP-cobinamide + N1-(alpha-D-ribosyl)-5,6-dimethylbenzimidazole -> Adenosylcobalamin + GMP + H+ | cytosol | 3.1.3.73 | 1005424.3.2670_37.peg | -
cob(I)alamin adenosyltransferase | ATP + Cob(I)alamin + H+ <-> Adenosylcobalamin + triphosphate(5-) | cytosol | 2.5.1.17 | - | -
Cobinamide adenyltransferase | ATP + Cobinamide + H+ <-> Adenosyl cobinamide + triphosphate(5-) | cytosol | 2.5.1.17 | BE07_RS18975 or BE07_RS15045 | -
Adenosyl cobinamide kinase (GTP) | Adenosyl cobinamide + GTP -> Adenosyl cobinamide phosphate + GDP + H+ | cytosol | 2.7.1.156 | BE07_RS0125365 or (BE07_RS22665 or WP_000951872.1) | -
adenosylcobinamide-phosphate synthase | adenosyl-cobyric acid + 1-Aminopropan-2-ol + ATP -> Adenosyl cobinamide + ADP + H+ + phosphate | cytosol | 6.3.1.10 | 1005424.3.1669.peg | -
adenosylcobinamide-phosphate synthase | adenosyl-cobyric acid + D-1-Aminopropan-2-ol O-phosphate + ATP -> Adenosyl cobinamide phosphate + ADP + H+ + phosphate | cytosol | 6.3.1.10 | 1005424.3.1669.peg | -
precorrin-4 C11-methyltransferase | S-Adenosyl-L-methionine + cobalt-precorrin 4 -> S-Adenosyl-L-homocysteine + cobalt-precorrin 5 + H+ | cytosol | 2.1.1.133 | - | -
S adenosyl L methionine precorrin 1 C methyltransferase | S-Adenosyl-L-methionine + Precorrin 1 <-> S-Adenosyl-L-homocysteine + dihydrosirohydrochlorin | cytosol | - | BE07_RS05090 | -
S adenosyl L methionine uroporphyrinogen III C methyltransferase | S-Adenosyl-L-methionine + Uroporphyrinogen III <-> S-Adenosyl-L-homocysteine + H+ + Precorrin 1 | cytosol | - | BE07_RS05090 | -
sirohydrochlorin dehydrogenase (NAD) | dihydrosirohydrochlorin + NAD+ -> H+ + NADH + sirohydrochlorin | cytosol | 1.3.1.76, 2.1.1.107 | 1005424.3.4141_1.peg or 1005424.3.4141_1.peg | -
sirohydrochlorin ferrochelatase | Fe2+ + sirohydrochlorin -> 3 H+ + Siroheme | cytosol | 2.1.1.107, 1.3.1.76, 4.99.1.4 | BE07_RS05090 | -
precorrin-5 C1-methyltransferase | S-Adenosyl-L-methionine + cobalt-precorrin 5 + H2O -> Acetaldehyde + S-Adenosyl-L-homocysteine + cobalt-precorrin 6 + H+ | cytosol | 2.1.1.- | - | -
Oxygen Independent coproporphyrinogen-III oxidase | 2 S-Adenosyl-L-methionine + Coproporphyrinogen III -> 2 CO2 + 2 5-Deoxyadenosine + 2 L-methionine + Protoporphyrinogen IX | cytosol | 1.3.99.22 | BE07_RS02555 | -
protoporphyrinogen oxidase (anaerobic) | 3 Fumarate + Protoporphyrinogen IX -> Protoporphyrin + 3 Succinate | cytosol | 1.3.3.4 | BE07_RS02815 | -
cob(II)yrinic acid a,c-diamide reductase | 2 Cob(II)yrinate a,c diamide + NADH -> 2 Cob(I)yrinate a,c diamide + H+ + NAD+ | cytosol | 1.16.8.1 | - | -
cob(I)yrinic acid a,c-diamide adenosyltransferase | ATP + Cob(I)yrinate a,c diamide + H+ -> Adenosyl cobyrinate diamide + triphosphate(5-) | cytosol | 2.5.1.17 | 1005424.3.1015_31.peg or 1005424.3.1923_31.peg | -
L threonine kinase | ATP + L-threonine -> ADP + H+ + L-Threonine O-3-phosphate | cytosol | 2.7.1.177 | - | -
alpha-ribazole 5-phosphate phosphatase | N1-(5-Phospho-alpha-D-ribosyl)-5,6-dimethylbenzimidazole + H2O -> phosphate + N1-(alpha-D-ribosyl)-5,6-dimethylbenzimidazole | cytosol | 3.1.3.- | BE07_RS19360 | -